Ubiquinone and other terpenoid-quinone biosynthesis in Prevotella sp. CAG:386
Subsystem of 1262925.0 (lanl/friendlyNets), a genome-scale metabolic model of Prevotella sp. CAG:386. It holds 12 reactions and 9 genes.
The model file names no subsystems; reactions are grouped by the subsystem or pathway that their identifiers have in BiGG, VMH, KEGG or MetaCyc, so a group may be only a fragment of its pathway.

1. L-Tyrosine:2-oxoglutarate aminotransferase (rxn00527_c0), EC 2.6.1.1, 2.6.1.5, 2.6.1.57
   2-Oxoglutarate + L-Tyrosine <=> L-Glutamate + p-hydroxyphenylpyruvate  (cytosol)
   Genes: CDC28951.1 or CDC24309.1 or CDC28951.1 or CDC24273.1 or CDC28951.1

2. Chorismate hydroxymutase (rxn01258_c0), EC 5.4.4.2, 5.4.99.6
   Chorismate <=> Isochorismate  (cytosol)
   Genes: CDC26324.1 or CDC26324.1

3. 2-succinyl-5-enolpyruvyl-6-hydroxy-3-cyclohexene-1-carboxylate synthase (rxn11702_c0), EC 2.2.1.9
   Isochorismate + 2-Oxoglutarate + H+ => 2-Succinyl-5-enolpyruvyl-6-hydroxy-3-cyclohexene-1-carboxylate + CO2  (cytosol)
   Genes: CDC26322.1

4. 2-succinyl-6-hydroxy-2,4-cyclohexadiene-1-carboxylate synthase (rxn11703_c0), EC 4.2.99.20
   2-Succinyl-5-enolpyruvyl-6-hydroxy-3-cyclohexene-1-carboxylate => Pyruvate + SHCHC  (cytosol)

5. (1R,6R)-6-hydroxy-2-succinylcyclohexa-2,4-diene-1-carboxylate hydrolyase (2-succinylbenzoate-forming) (rxn02832_c0), EC 4.2.1.113
   SHCHC => H2O + Succinylbenzoate  (cytosol)
   Genes: CDC26569.1

6. O-Succinylbenzoate:CoA ligase (AMP-forming) (rxn02831_c0), EC 6.2.1.26
   Succinylbenzoate + ATP + CoA => PPi + AMP + H+ + Succinylbenzoyl-CoA  (cytosol)
   Genes: CDC26567.1

7. 4-(2-carboxyphenyl)-4-oxobutanoyl-CoA dehydratase (cyclizing) (rxn05024_c0), EC 4.1.3.36
   H+ + Succinylbenzoyl-CoA => 1,4-Dihydroxy-2-naphthoyl-CoA + H2O  (cytosol)
   Genes: CDC26300.1

8. chorismate pyruvate-lyase (4-hydroxybenzoate-forming) (rxn00966_c0), EC 4.1.3.40
   Chorismate => 4-Hydroxybenzoate + Pyruvate  (cytosol)

9. all-trans-octaprenyl-diphosphate:4-hydroxybenzoate 3-octaprenyltransferase (rxn03893_c0), EC 2.5.1.-, 2.5.1.39
   4-Hydroxybenzoate + Farnesylfarnesylgeraniol => 3-Octaprenyl-4-hydroxybenzoate + PPi + H+  (cytosol)

10. rxn03396 (rxn03396_c0), EC 1.14.13.-
   2-Octaprenyl-6-methoxyphenol + NADPH + O2 => H2O + NADP + H+ + 2-Octaprenyl-6-methoxy-1,4-benzoquinone  (cytosol)

11. rxn03397_c0, EC 2.1.1.201
   2-Octaprenyl-6-methoxy-1,4-benzoquinone + S-Adenosyl-L-methionine => 2-Octaprenyl-3-methyl-6-methoxy-1,4-benzoquinone + S-Adenosyl-homocysteine + H+  (cytosol)
   Genes: CDC27101.1

12. 2-Octaprenyl-3-methyl-6-methoxy-1,4-benzoquinone ,NADPH2:oxygen oxidoreductase (rxn04139_c0), EC 1.14.13.-
   NADPH + O2 + H+ + 2-Octaprenyl-3-methyl-6-methoxy-1,4-benzoquinone => 2-Octaprenyl-3-methyl-5-hydroxy-6-methoxy-1,4-benzoquinone + H2O + NADP  (cytosol)